One subsystem of Lactobacillus paucivorans strain DSM 22467 (Tjmoutinho/Lactobacillus), a genome-scale metabolic model of Levilactobacillus paucivorans: 8 reactions and 7 genes.
The model file names no subsystems; reactions are grouped by the subsystem or pathway that their identifiers have in BiGG, VMH, KEGG or MetaCyc, so a group may be only a fragment of its pathway.

1. Nicotinamide amidohydrolase, EC 3.5.1.19, 3.5.1.4
   H2O + Nicotinamide → NH3 + Niacin  (cytosol)
   Genes: 616990_._3_._peg_._985

2. Nicotinate D-ribonucleotide:diphosphate phosphoribosyltransferase, EC 2.4.2.11
   PPi + Nicotinate ribonucleotide ⇌ PRPP + Niacin  (cytosol)
   Genes: 616990_._3_._peg_._368

3. Nicotinate-nucleotide:pyrophosphate phosphoribosyltransferase (carboxylating), EC 2.4.2.19
   H+ + PRPP + Quinolinate → CO2 + PPi + Nicotinate ribonucleotide  (cytosol)
   Genes: 616990_._3_._peg_._1169

4. ATP:nicotinamide-nucleotide adenylyltransferase, EC 2.7.7.1, 2.7.7.18
   ATP + Nicotinate ribonucleotide ⇌ PPi + Deamido-NAD  (cytosol)
   Genes: 616990_._3_._peg_._1534 or 616990_._3_._peg_._1534

5. deamido-NAD+:ammonia ligase (AMP-forming), EC 6.3.1.5, 6.3.5.1
   ATP + NH3 + Deamido-NAD → NAD + PPi + AMP + 2 H+  (cytosol)
   Genes: 616990_._3_._peg_._369

6. ATP:N-ribosylnicotinamide 5'-phosphotransferase, EC 2.7.1.22
   ATP + N-Ribosylnicotinamide ⇌ ADP + H+ + Nicotinamide ribonucleotide  (cytosol)
   Genes: 616990_._3_._peg_._761

7. ATP:nicotinamide-nucleotide adenylyltransferase, EC 2.7.7.1, 2.7.7.18
   ATP + Nicotinamide ribonucleotide ⇌ NAD + PPi  (cytosol)
   Genes: 616990_._3_._peg_._1534

8. ATP:NAD+ 2'-phosphotransferase, EC 2.7.1.23
   ATP + NAD ⇌ NADP + ADP + H+  (cytosol)
   Genes: 616990_._3_._peg_._1439

Subsystem: Nicotinate and nicotinamide metabolism